One subsystem of Nostoc-punctiforme (paromita98/RECONSTRUCTION-OF-GENOME-SCALE-METABOLIC-MODEL), a genome-scale metabolic model of Nostoc punctiforme: 12 reactions and 4 genes.

- H2O + Sucrose -> D-Glucose + D-Fructose in the cytosol. sucrose glucohydrolase (EC 3.2.1.26, 3.2.1.48), encoded by NC_010628_1_1979007_1980329 or NC_010628_1_5762654_5763949 or NC_010628_1_7510839_7509406.
- D-Glucose + ATP -> H+ + ADP + D-glucose-6-phosphate in the cytosol. ATP:D-glucose 6-phosphotransferase (EC 2.7.1.1, 2.7.1.2), no gene assigned.
- D-glucose-6-phosphate <-> D-fructose-6-phosphate in the cytosol. D-glucose-6-phosphate aldose-ketose-isomerase (EC 5.3.1.9), encoded by NC_010628_1_4940007_4941527.
- beta-D-Glucose 6-phosphate <-> D-fructose-6-phosphate in the cytosol. beta-D-Glucose 6-phosphate ketol-isomerase (EC 5.3.1.9), encoded by NC_010628_1_4940007_4941527.
- D-glucose-6-phosphate <-> beta-D-Glucose 6-phosphate in the cytosol. alpha-D-Glucose 6-phosphate ketol-isomerase (EC 5.3.1.9), encoded by NC_010628_1_4940007_4941527.
- ATP + D-Fructose -> H+ + ADP + D-fructose-6-phosphate in the cytosol. ATP:D-fructose 6-phosphotransferase (EC 2.7.1.4), no gene assigned.
- ATP + D-Fructose -> H+ + ADP + 6-O-phosphonato-beta-D-fructofuranose in the cytosol. ATP:D-fructose 6-phosphotransferase (EC 2.7.1.4), no gene assigned.
- 6-O-phosphonato-alpha-D-glucopyranose <-> 6-O-phosphonato-beta-D-fructofuranose in the cytosol. alpha-D-Glucose 6-phosphate ketol-isomerase (EC 5.3.1.9), encoded by NC_010628_1_4940007_4941527.
- ATP + beta-D-Glucose -> H+ + ADP + beta-D-Glucose 6-phosphate in the cytosol. ATP:beta-D-glucose 6-phosphotransferase (EC 2.7.1.1, 2.7.1.2), no gene assigned.
- H2O + Sucrose -> ALPHA-D-GLUCOSE + FRUCTOSE in the cytosol. sucrose alpha-glucohydrolase (EC 3.2.1.26, 3.2.1.48), encoded by NC_010628_1_1979007_1980329 or NC_010628_1_5762654_5763949.
- ATP + ALPHA-D-GLUCOSE -> H+ + ADP + 6-O-phosphonato-alpha-D-glucopyranose in the cytosol. ATP:alpha-D-glucose 6-phosphotransferase (EC 2.7.1.1, 2.7.1.2), no gene assigned.
- ATP + FRUCTOSE -> H+ + ADP + 6-O-phosphonato-beta-D-fructofuranose in the cytosol. ATP:D-fructose 6-phosphotransferase (EC 2.7.1.4), no gene assigned.

Subsystem: sucrose degradation III (sucrose invertase)